PWY-8187 in an organism or community that the file does not name
Subsystem of Clostridium_sp_M62 (aitorres2/Analysis-of-Metabolic-Interactions-in-a-Synthetic-Consortium-Including-Butyrogenic-Gut-Microbes), a genome-scale metabolic model of an organism or community that the file does not name. It holds 6 reactions and 1 gene.

1. trans-4-Hydroxy-L-proline:NAD+ 5-oxidoreductase, EC 1.5.1.2
   NAD + trans-4-Hydroxy-L-proline → 2 H+ + NADH + 3-Hydroxy-L-1-pyrroline-5-carboxylate  (cytosol)
   Genes: contig_13_65760_64984
   KEGG R03291; MetaNetX MNXR100698

2. trans-4-Hydroxy-L-proline:NADP+ 5-oxidoreductase, EC 1.5.1.2
   NADP + trans-4-Hydroxy-L-proline → 2 H+ + NADPH + 3-Hydroxy-L-1-pyrroline-5-carboxylate  (cytosol)
   Genes: contig_13_65760_64984
   KEGG R03293; MetaNetX MNXR100699

3. L-glutamate 5-semialdehyde dehydratase (spontaneous)
   L-Glutamate5-semialdehyde → H2O + H+ + 1-Pyrroline-5-carboxylate  (cytosol)
   KEGG R03314; MetaNetX MNXR99897

4. L-Proline:NAD+ 5-oxidoreductase, EC 1.5.1.2
   2 H+ + NADH + 1-Pyrroline-5-carboxylate → NAD + L-Proline  (cytosol)
   Genes: contig_13_65760_64984
   KEGG R01248; MetaNetX MNXR102303

5. proline oxidase, EC 1.5.1.2
   L-Proline + Ubiquinone-8 → H+ + 1-Pyrroline-5-carboxylate + Ubiquinol-8  (cytosol)
   Genes: contig_13_65760_64984

6. L-Proline:NADP+ 5-oxidoreductase, EC 1.5.1.2
   2 H+ + NADPH + 1-Pyrroline-5-carboxylate → NADP + L-Proline  (cytosol)
   Genes: contig_13_65760_64984
   KEGG R01251; MetaNetX MNXR102302